Cofactor and Prosthetic Group Biosynthesis in Staphylococcus aureus subsp. aureus N315
Subsystem of Staphylococcus aureus subsp. aureus N315 (matthiaskoenig/cy3sbml), a genome-scale metabolic model of Staphylococcus aureus subsp. aureus N315. It holds 69 reactions and 66 genes.
The model file names no subsystems; reactions are grouped by the subsystem or pathway that their identifiers have in BiGG, VMH, KEGG or MetaCyc, so a group may be only a fragment of its pathway.

1. acyl-carrier protein synthase (ACPS1), EC 2.7.8.7
   apoprotein + Coenzyme A → acyl carrier protein + H+ + Adenosine 3',5'-bisphosphate  (cytosol)
   Genes: SA_RS10790

2. 4-amino-4-deoxychorismate synthase (ADCS), EC 2.6.1.85
   chorismate + L-Glutamine → L-Glutamate + 4-amino-4-deoxychorismate  (cytosol)
   Genes: SA_RS03810

3. 4-aminobenzoate synthase (ADCL), EC 4.1.3.38
   4-amino-4-deoxychorismate → Pyruvate + H+ + 4-Aminobenzoate  (cytosol)
   Genes: SA_RS03815

4. dihydropteroate synthase (DHPS2), EC 2.5.1.15
   4-Aminobenzoate + 6-hydroxymethyl-dihydropterin pyrophosphate → Diphosphate + Dihydropteroate  (cytosol)
   Genes: SA_RS02715

5. dihydrofolate synthase (DHFS), EC 6.3.2.12, 6.3.2.17
   L-Glutamate + ATP + Dihydropteroate → Phosphate + H+ + ADP + 7,8-Dihydrofolate  (cytosol)
   Genes: SA_RS08370

6. dihydrofolate reductase (DHFR), EC 1.5.1.3
   Nicotinamide adenine dinucleotide phosphate - reduced + H+ + 7,8-Dihydrofolate ⇌ Nicotinamide adenine dinucleotide phosphate + 5,6,7,8-Tetrahydrofolate  (cytosol)
   Genes: SA_RS07140

7. Glutamyl-tRNA synthetase (GLUTRS), EC 6.1.1, 6.1.1.17, 6.1.1.24
   L-Glutamate + ATP + tRNA (Glu) → Diphosphate + L-Glutamyl-tRNA(Glu) + AMP  (cytosol)
   Genes: SA_RS02860

8. glutamyl-tRNA reductase (GLUTRR), EC 1.2.1.70
   L-Glutamyl-tRNA(Glu) + H+ + Nicotinamide adenine dinucleotide phosphate - reduced → tRNA (Glu) + Nicotinamide adenine dinucleotide phosphate + L-Glutamate 1-semialdehyde  (cytosol)
   Genes: SA_RS08420

9. glutamate-1-semialdehyde aminotransferase (G1SAT), EC 5.4.3.8
   L-Glutamate 1-semialdehyde → 5-Amino-4-oxopentanoate  (cytosol)
   Genes: SA_RS08395 or SA_RS09645

10. porphobilinogen synthase (PPBNGS), EC 4.2.1.24
   2 5-Amino-4-oxopentanoate → 2 H2O + H+ + Porphobilinogen  (cytosol)
   Genes: SA_RS08400

11. hydroxymethylbilane synthase (HMBS), EC 2.5.1.61, 4.3.1.8
   H2O + 4 Porphobilinogen → Hydroxymethylbilane + 4 Ammonium  (cytosol)
   Genes: SA_RS08410

12. uroporphyrinogen-III synthase (UPP3S), EC 4.2.1.75
   Hydroxymethylbilane → H2O + Uroporphyrinogen III  (cytosol)
   Genes: SA_RS08405

13. uroporphyrinogen methyltransferase (UPP3MT), EC 2.1.1.107
   Uroporphyrinogen III + 2 S-Adenosyl-L-methionine → H+ + dihydrosirohydrochlorin + 2 S-Adenosyl-L-homocysteine  (cytosol)
   Genes: SA_RS12540

14. sirohydrochlorin dehydrogenase (NAD) (SHCHD2), EC 1.3.1.76
   dihydrosirohydrochlorin + Nicotinamide adenine dinucleotide → H+ + Nicotinamide adenine dinucleotide - reduced + sirohydrochlorin  (cytosol)
   Genes: SA_RS13815

15. sirohydrochlorin ferrochelatase (SHCHF), EC 4.99.1.4
   Fe2+ + sirohydrochlorin → 3 H+ + Siroheme  (cytosol)
   Genes: SA_RS13815

16. uroporphyrinogen decarboxylase (uroporphyrinogen III) (UPPDC1), EC 4.1.1.37
   Uroporphyrinogen III + 4 H+ → 4 CO2 + Coproporphyrinogen III  (cytosol)
   Genes: SA_RS09335

17. coproporphyrinogen oxidase (O2 required) (CPPPGO), EC 1.3.3.3
   2 H+ + O2 + Coproporphyrinogen III → 2 H2O + 2 CO2 + Protoporphyrinogen IX  (cytosol)
   Genes: SA_RS07970

18. protoporphyrinogen oxidase (aerobic) (PPPGO), EC 1.3.3.4
   1.5 O2 + Protoporphyrinogen IX → 3 H2O + Protoporphyrin  (cytosol)
   Genes: SA_RS09325

19. Ferrochelatase (FCLT), EC 4.99.1.1
   Fe2+ + Protoporphyrin → Protoheme + 2 H+  (cytosol)
   Genes: SA_RS09330

20. Heme O synthase (HEMEOS), EC 2.5.1.-
   H2O + Protoheme + Farnesyl diphosphate → Diphosphate + Heme O  (cytosol)
   Genes: SA_RS05465

21. Heme A synthase (HEMEAS), EC 1.3
   H2O + Heme O → Heme A + 4 H+  (cytosol)
   Genes: SA_RS05460

22. adenosylcobyric acid synthase (glutamine-hydrolysing) (ADCYRS), EC 6.3.5.10
   4 H2O + 4 ATP + 4 L-Glutamine + Adenosyl cobyrinate diamide → 4 L-Glutamate + 4 Phosphate + adenosyl-cobyric acid + 4 H+ + 4 ADP  (cytosol)
   Genes: SA_RS09800

23. 5-amino-6-(5-phosphoribosylamino)uracil reductase (APRAUR), EC 1.1.1.193
   Nicotinamide adenine dinucleotide phosphate - reduced + H+ + 5-Amino-6-(5'-phosphoribosylamino)uracil → Nicotinamide adenine dinucleotide phosphate + 5-Amino-6-(5'-phosphoribitylamino)uracil  (cytosol)
   Genes: SA_RS08950 and SA_RS08940

24. pyrimidine phosphatase (PMDPHT), EC 3.1.3.-, 3.1.3.104
   H2O + 5-Amino-6-(5'-phosphoribitylamino)uracil → Phosphate + 4-(1-D-Ribitylamino)-5-aminouracil  (cytosol)
   Genes: SA_RS08950 and SA_RS08940

25. riboflavin synthase (RBFSa), EC 2.5.1.78, 2.5.1.9
   3,4-dihydroxy-2-butanone 4-phosphate + 4-(1-D-Ribitylamino)-5-aminouracil → 2 H2O + Phosphate + 6,7-Dimethyl-8-(1-D-ribityl)lumazine  (cytosol)
   Genes: SA_RS08950

26. riboflavin synthase (RBFSb), EC 2.5.1.9
   2 6,7-Dimethyl-8-(1-D-ribityl)lumazine → Riboflavin + 4-(1-D-Ribitylamino)-5-aminouracil  (cytosol)
   Genes: SA_RS08940

27. flavin reductase (FLVR), EC 1.5.1.30, 1.5.1.41
   Nicotinamide adenine dinucleotide phosphate - reduced + H+ + Riboflavin → Reduced riboflavin + Nicotinamide adenine dinucleotide phosphate  (cytosol)
   Genes: SA_RS13250

28. flavin reductase (NAD) (FLVRx), EC 1.5.1.36, 1.5.1.41
   H+ + Riboflavin + Nicotinamide adenine dinucleotide - reduced → Reduced riboflavin + Nicotinamide adenine dinucleotide  (cytosol)
   Genes: SA_RS13250

29. riboflavin kinase (RBFK), EC 2.7.1.26
   ATP + Riboflavin → H+ + ADP + FMN  (cytosol)
   Genes: SA_RS06310

30. FMN adenylyltransferase (FMNAT), EC 2.7.7.2
   H+ + ATP + FMN → Diphosphate + Flavin adenine dinucleotide oxidized  (cytosol)
   Genes: SA_RS06310

31. FMN reductase (FMNRx), EC 1.5.1.-, 1.5.1.36, 1.5.1.39
   H+ + Nicotinamide adenine dinucleotide - reduced + FMN → Nicotinamide adenine dinucleotide + Reduced FMN  (cytosol)
   Genes: SA_RS04650

32. aspartate 1-decarboxylase (ASP1DC), EC 4.1.1.11, 4.1.1.15
   L-Aspartate + H+ → beta-Alanine + CO2  (cytosol)
   Genes: SA_RS13680

33. pantothenate synthase (PANTS), EC 6.3.2.1
   (R)-Pantoate + beta-Alanine + ATP → Diphosphate + H+ + (R)-Pantothenate + AMP  (cytosol)
   Genes: SA_RS13685

34. pantothenate kinase (PNTK), EC 2.7.1.33
   ATP + (R)-Pantothenate → H+ + ADP + D-4'-Phosphopantothenate  (cytosol)
   Genes: SA_RS08115

35. phosphopantothenate-cysteine ligase (PPNCL2), EC 6.3.2.5
   CTP + L-Cysteine + D-4'-Phosphopantothenate → Diphosphate + H+ + CMP + N-((R)-4-Phosphopantothenoyl)-L-cysteine  (cytosol)
   Genes: SA_RS05985

36. phosphopantothenoylcysteine decarboxylase (PPCDC), EC 4.1.1.36
   H+ + N-((R)-4-Phosphopantothenoyl)-L-cysteine → CO2 + Pantetheine 4'-phosphate  (cytosol)
   Genes: SA_RS05985

37. pantetheine-phosphate adenylyltransferase (PTPATi), EC 2.7.7.3
   H+ + ATP + Pantetheine 4'-phosphate → Diphosphate + Dephospho-CoA  (cytosol)
   Genes: coaD

38. dephospho-CoA kinase (DPCOAK), EC 2.7.1.24
   ATP + Dephospho-CoA → H+ + ADP + Coenzyme A  (cytosol)
   Genes: SA_RS08510

39. 6-carboxyhexanoate-CoA ligase (CHCOAL), EC 6.2.1.14
   ATP + Pimelate + Coenzyme A → Diphosphate + Pimeloyl-CoA + AMP  (cytosol)
   Genes: SA_RS12690

40. 8-amino-7-oxononanoate synthase (AOXSr), EC 2.3.1.47
   H+ + L-Alanine + Pimeloyl-CoA ⇌ CO2 + Coenzyme A + 8-Amino-7-oxononanoate  (cytosol)
   Genes: SA_RS12695

41. adenosylmethionine-8-amino-7-oxononanoate transaminase (AMAOTr), EC 2.6.1.62
   8-Amino-7-oxononanoate + S-Adenosyl-L-methionine ⇌ S-Adenosyl-4-methylthio-2-oxobutanoate + 7,8-Diaminononanoate  (cytosol)
   Genes: SA_RS12705

42. dethiobiotin synthase (DBTS), EC 6.3.3.3
   CO2 + 7,8-Diaminononanoate + ATP ⇌ Dethiobiotin + Phosphate + 3 H+ + ADP  (cytosol)
   Genes: SA_RS12710

43. biotin synthase (BTS3r), EC 2.8.1.6
   Dethiobiotin + 2 Sulfur ⇌ Biotin + Hydrogen sulfide  (cytosol)
   Genes: SA_RS12700

44. 3,4-Dihydroxy-2-butanone-4-phosphate synthase (DB4PS), EC 4.1.99.12
   D-Ribulose 5-phosphate → 3,4-dihydroxy-2-butanone 4-phosphate + H+ + Formate  (cytosol)
   Genes: SA_RS08945

45. GTP cyclohydrolase I (GTPCI), EC 3.5.4.16
   H2O + GTP ⇌ 2-Amino-4-hydroxy-6-(erythro-1,2,3-trihydroxypropyl)dihydropteridine triphosphate + H+ + Formate  (cytosol)
   Genes: SA_RS03895

46. Dihydroneopterin triphosphate pyrophosphatase (DNTPPA), EC 3.6.1.67
   H2O + 2-Amino-4-hydroxy-6-(erythro-1,2,3-trihydroxypropyl)dihydropteridine triphosphate → Dihydroneopterin monophosphate + Diphosphate + H+  (cytosol)
   Genes: SA_RS07445

47. Dihydroneopterin monophosphate dephosphorylase (DNMPPA), EC 3.6.1, 3.6.1.-
   Dihydroneopterin monophosphate + H2O → Phosphate + Dihydroneopterin  (cytosol)
   Genes: SA_RS07445

48. dihydroneopterin aldolase reversible (DHNPA2r), EC 4.1.2.25
   Dihydroneopterin → Glycolaldehyde + 6-hydroxymethyl dihydropterin  (cytosol)
   Genes: SA_RS02720

49. 6-hydroxymethyl-dihydropterin pyrophosphokinase (HPPK2), EC 2.7.6.3
   6-hydroxymethyl dihydropterin + ATP → 6-hydroxymethyl-dihydropterin pyrophosphate + H+ + AMP  (cytosol)
   Genes: SA_RS02725

50. GTP diphosphokinase (GTPDPK), EC 2.7.6.5
   ATP + GTP → H+ + Guanosine 3'-diphosphate 5'-triphosphate + AMP  (cytosol)
   Genes: SA_RS08230 or SA_RS04890

51. hydroxyethylthiazole kinase (HETZK), EC 2.7.1.50
   4-Methyl-5-(2-hydroxyethyl)-thiazole + ATP → 4-Methyl-5-(2-phosphoethyl)-thiazole + H+ + ADP  (cytosol)
   Genes: SA_RS10905

52. thiamine-phosphate diphosphorylase (TMPPP), EC 2.5.1.3
   4-Methyl-5-(2-phosphoethyl)-thiazole + H+ + 2-Methyl-4-amino-5-hydroxymethylpyrimidine diphosphate → Diphosphate + Thiamin monophosphate  (cytosol)
   Genes: thiE

53. isochorismate synthase (ICHORS), EC 5.4.4.2
   chorismate ⇌ Isochorismate  (cytosol)
   Genes: SA_RS05080

54. 2-succinyl-6-hydroxy-2,4-cyclohexadiene 1-carboxylate synthase (SHCHCS2)
   Isochorismate + Succinate semialdehyde-thiamin diphosphate anion → Pyruvate + 2-Succinyl-6-hydroxy-2,4-cyclohexadiene-1-carboxylate + Thiamine diphosphate  (cytosol)
   Genes: SA_RS05085

55. O-succinylbenzoate-CoA synthase (SUCBZS), EC 4.2.1.113
   2-Succinyl-6-hydroxy-2,4-cyclohexadiene-1-carboxylate → H2O + o-Succinylbenzoate  (cytosol)
   Genes: SA_RS09080

56. o-succinylbenzoate-CoA ligase (SUCBZL), EC 6.2.1.26
   ATP + o-Succinylbenzoate + Coenzyme A → Diphosphate + O-Succinylbenzoyl-CoA + AMP  (cytosol)
   Genes: SA_RS09085

57. naphthoate synthase (NPHS), EC 4.1.3.36
   O-Succinylbenzoyl-CoA ⇌ 1,4-Dihydroxy-2-naphthoate + Coenzyme A  (cytosol)
   Genes: SA_RS05095

58. 1,4-dihydroxy-2-naphthoate octaprenyltransferase (DHNAOT)
   all-trans-Octaprenyl diphosphate + 1,4-Dihydroxy-2-naphthoate → Diphosphate + CO2 + H+ + 2-Demethylmenaquinone 8  (cytosol)
   Genes: SA_RS05075

59. isopentenyl-diphosphate D-isomerase (IPDDI), EC 5.3.3.2
   Isopentenyl diphosphate ⇌ Dimethylallyl diphosphate  (cytosol)
   Genes: SA_RS12270

60. dimethylallyltranstransferase (DMATT), EC 2.5.1.1
   Isopentenyl diphosphate + Dimethylallyl diphosphate → Diphosphate + Geranyl diphosphate  (cytosol)
   Genes: SA_RS07660

61. geranyltranstransferase (GRTT), EC 2.5.1.10
   Geranyl diphosphate + Isopentenyl diphosphate → Diphosphate + Farnesyl diphosphate  (cytosol)
   Genes: SA_RS07660

62. 2-C-methyl-D-erythritol 4-phosphate cytidylyltransferase (MEPCT), EC 2.7.7.60
   CTP + H+ + 2-C-methyl-D-erythritol 4-phosphate → Diphosphate + 4-(cytidine 5'-diphospho)-2-C-methyl-D-erythritol  (cytosol)
   Genes: SA_RS01425 or SA_RS01445

63. 4-(cytidine 5'-diphospho)-2-C-methyl-D-erythritol kinase (CDPMEK), EC 2.7.1.148
   4-(cytidine 5'-diphospho)-2-C-methyl-D-erythritol + ATP → H+ + ADP + 2-phospho-4-(cytidine 5'-diphospho)-2-C-methyl-D-erythritol  (cytosol)
   Genes: ipk

64. 3-methyl-2-oxobutanoate hydroxymethyltransferase (MOHMT), EC 2.1.2.11
   H2O + 3-Methyl-2-oxobutanoate + 5,10-Methylenetetrahydrofolate → 2-Dehydropantoate + 5,6,7,8-Tetrahydrofolate  (cytosol)
   Genes: SA_RS13690

65. 2-dehydropantoate 2-reductase (DPR), EC 1.1.1.169
   2-Dehydropantoate + Nicotinamide adenine dinucleotide phosphate - reduced + H+ → (R)-Pantoate + Nicotinamide adenine dinucleotide phosphate  (cytosol)
   Genes: SA_RS12820 or SA_RS13695

66. NAD kinase (NADK), EC 2.7.1.23
   ATP + Nicotinamide adenine dinucleotide → H+ + ADP + Nicotinamide adenine dinucleotide phosphate  (cytosol)
   Genes: ppnK

67. NAD synthase (nh3) (NADS1), EC 6.3.1.5, 6.3.5.1
   Ammonium + ATP + Deamino-NAD+ → Diphosphate + H+ + Nicotinamide adenine dinucleotide + AMP  (cytosol)
   Genes: SA_RS09920

68. nicotinamidase (NNAM), EC 3.5.1.19
   H2O + Nicotinamide → Nicotinate + Ammonium  (cytosol)
   Genes: SA_RS09955

69. phosphomethylpyrimidine kinase (PMPK), EC 2.7.4.7
   ATP + 4-Amino-2-methyl-5-phosphomethylpyrimidine → ADP + 2-Methyl-4-amino-5-hydroxymethylpyrimidine diphosphate  (cytosol)
   Genes: SA_RS03115 or SA_RS10910